One subsystem of gapfilled_model (danielriosgarza/state_of_the_art_gapfilling), a genome-scale metabolic model of an organism or community that the file does not name: 35 reactions.
The model file names no subsystems; reactions are grouped by the subsystem or pathway that their identifiers have in BiGG, VMH, KEGG or MetaCyc, so a group may be only a fragment of its pathway.

1. ATP:nucleoside-diphosphate phosphatransferase, EC 2.7.4.6
   ATP + IDP <-> ADP + ITP  (cytosol)

2. IMP:pyrophosphate phosphoribosyltransferase, EC 2.4.2.8
   PRPP + HYXN -> PPi + H+ + IMP  (cytosol)

3. IMP:NAD+ oxidoreductase, EC 1.1.1.205
   H2O + NAD + IMP <-> NADH + H+ + XMP  (cytosol)

4. IMP 1,2-hydrolase (decyclizing), EC 2.1.2.3, 3.5.4.10
   H2O + IMP <-> FAICAR  (cytosol)

5. 10-Formyltetrahydrofolate:5'-phosphoribosyl-5-amino-4-, EC 2.1.2.3
   10-Formyltetrahydrofolate + AICAR <-> Tetrahydrofolate + FAICAR  (cytosol)

6. 10-Formyltetrahydrofolate:5'-phosphoribosylglycinamide, EC 2.1.2.2
   10-Formyltetrahydrofolate + GAR <-> H+ + Tetrahydrofolate + N-Formyl-GAR  (cytosol)

7. 5'-Phosphoribosylformylglycinamide:L-glutamine amido-ligase, EC 6.3.5.3
   H2O + ATP + L-Glutamine + N-Formyl-GAR -> ADP + Phosphate + L-Glutamate + H+ + 5'-Phosphoribosylformylglycinamidine  (cytosol)

8. 2-(Formamido)-N1-(5-phosphoribosyl)acetamidine cyclo-ligase, EC 6.3.3.1
   ATP + 5'-Phosphoribosylformylglycinamidine <-> ADP + Phosphate + H+ + AIR  (cytosol)

9. IMP:L-aspartate ligase (GDP-forming), EC 6.3.4.4
   GTP + L-Aspartate + IMP -> Phosphate + GDP + 2 H+ + Adenylosuccinate  (cytosol)

10. N6-(1,2-Dicarboxyethyl)AMP AMP-lyase, EC 4.3.2.2
   Adenylosuccinate <-> AMP + Fumarate  (cytosol)

11. 1-(5'-Phosphoribosyl)-5-amino-4-(N-succinocarboxamide)-imidazole, EC 4.3.2.2
   SAICAR <-> H+ + Fumarate + AICAR  (cytosol)

12. Ribonucleotide reductase: GTP, EC 1.17.4.2
   GTP + trdrd -> H2O + dGTP + trdox  (cytosol)

13. ATP:nucleoside-diphosphate phosphatransferase, EC 2.7.4.6
   ATP + dGDP <-> ADP + dGTP  (cytosol)

14. Ribonucleotide reductase: ATP, EC 1.17.4.2
   ATP + trdrd -> H2O + dATP + trdox  (cytosol)

15. ATP:nucleoside-diphosphate phosphatransferase, EC 2.7.4.6
   ATP + dADP <-> ADP + dATP  (cytosol)

16. ATP:AMP phosphotransferase, EC 2.7.4.11, 2.7.4.3
   ATP + H+ + dAMP <-> ADP + dADP  (cytosol)

17. P1,P4-Bis(5'-nucleosyl)-tetraphosphate nucleotidebisphosphohydrolase, EC 3.6.1.41
   H2O + AppppA -> 2 ADP  (cytosol)

18. ATP:AMP phosphotransferase, EC 2.7.4.3
   ATP + AMP + H+ <-> 2 ADP  (cytosol)

19. 1-(5-Phosphoribosyl)-5-amino-4-carboxyimidazole:L-aspartate ligase, EC 6.3.2.6
   ATP + L-Aspartate + 5'-Phosphoribosyl-4-carboxy-5-aminoimidazole -> ADP + Phosphate + H+ + SAICAR  (cytosol)

20. XMP:pyrophosphate phosphoribosyltransferase, EC 2.4.2.22, 2.4.2.8
   PRPP + XAN -> PPi + H+ + XMP  (cytosol)

21. ATP:sulfate adenylyltransferase, EC 2.7.7.4
   ATP + Sulfate <-> PPi + APS  (cytosol)

22. ATP:adenylylsulfate 3'-phosphotransferase, EC 2.7.1.25
   ATP + APS <-> ADP + 3-phosphoadenylylsulfate + H+  (cytosol)

23. ADPribose ribophosphohydrolase, EC 3.6.1.-, 3.6.1.13, 3.6.1.21
   H2O + ADPribose -> AMP + 2 H+ + ribose-5-phosphate  (cytosol)

24. ATP:(d)GMP phosphotransferase, EC 2.7.4.12, 2.7.4.8
   ATP + H+ + dGMP <-> ADP + dGDP  (cytosol)

25. Deoxyadenosine aminohydrolase, EC 3.5.4.4
   H2O + H+ + Deoxyadenosine -> NH3 + Deoxyinosine  (cytosol)

26. GMP:pyrophosphate phosphoribosyltransferase, EC 2.4.2.22, 2.4.2.7, 2.4.2.8
   PRPP + Guanine -> PPi + H+ + GMP  (cytosol)

27. ATP:(d)GMP phosphotransferase, EC 2.7.4.8
   ATP + H+ + GMP <-> ADP + GDP  (cytosol)

28. 5-Phosphoribosylamine:pyrophosphate phosphoribosyltransferase, EC 2.4.2.14
   H2O + L-Glutamine + PRPP -> PPi + L-Glutamate + H+ + 5-Phosphoribosylamine  (cytosol)

29. 5-Phospho-D-ribosylamine:glycine ligase (ADP-forming), EC 6.3.4.13
   ATP + Glycine + 5-Phosphoribosylamine -> ADP + Phosphate + H+ + GAR  (cytosol)

30. Adenosine aminohydrolase, EC 3.5.4.4
   H2O + H+ + Adenosine -> NH3 + Inosine  (cytosol)

31. rxn04457
   5-Hydroxy-2-oxo-4-ureido-2,5-dihydro-1H-imidazole-5-carboxylate -> CO2 + (R)-Allantoin  (cytosol)

32. ATP pyrophosphate-lyase (cyclizing), EC 4.6.1.1
   ATP -> PPi + H+ + cAMP  (cytosol)

33. Guanosine-3',5'-bis(diphosphate) 3'-pyrophosphohydrolase, EC 3.1.7.2
   H2O + Guanosine 3',5'-bis(diphosphate) -> PPi + GDP  (cytosol)

34. ATP:nucleoside-diphosphate phosphatransferase, EC 2.7.4.6
   ATP + GDP <-> ADP + GTP  (cytosol)

35. ATP:GTP 3'-pyrophosphotransferase, EC 2.7.6.5
   ATP + GTP <-> AMP + 2 H+ + Guanosine 5'-triphosphate,3'-diphosphate  (cytosol)

Subsystem: Purine metabolism